Metabolic pathways - Pectobacterium aquaticum (part 3 of 9)
KEGG pathway paqu01100
Organism: Pectobacterium aquaticum (Prokaryotes > Bacteria > Enterobacteria > Pectobacterium)
Projected from a reference pathway through KEGG orthologs, so not all of it need apply to this organism.

## Pimeloyl-ACP biosynthesis, BioC-BioH pathway, malonyl-ACP => pimeloyl-ACP (module M00572, complete in this genome)
(7) 3-Ketopimeloyl-[acp] methyl ester <=> 3-Hydroxypimeloyl-[acp] methyl ester. 3-Ketopimeloyl-[acp] methyl ester + NADPH + H+ <=> 3-Hydroxypimeloyl-[acp] methyl ester + NADP+ (R10120, EC 1.1.1.100). Catalysed by 3-oxoacyl-[acyl-carrier protein] reductase: fabG.
(8) 3-Hydroxypimeloyl-[acp] methyl ester <=> Enoylpimeloyl-[acp] methyl ester. 3-Hydroxypimeloyl-[acp] methyl ester <=> Enoylpimeloyl-[acp] methyl ester + H2O (R10121, EC 4.2.1.59). Catalysed by 3-hydroxyacyl-[acyl-carrier-protein] dehydratase: fabZ.
(9) Enoylpimeloyl-[acp] methyl ester <=> Pimeloyl-[acyl-carrier protein] methyl ester. Enoylpimeloyl-[acp] methyl ester + NADPH + H+ <=> Pimeloyl-[acyl-carrier protein] methyl ester + NADP+ (R10122, EC 1.3.1.10). Catalysed by enoyl-[acyl-carrier protein] reductase I: fabI.
(10) Pimeloyl-[acyl-carrier protein] methyl ester <=> Pimeloyl-[acyl-carrier protein]. Pimeloyl-[acyl-carrier protein] methyl ester + H2O <=> Pimeloyl-[acyl-carrier protein] + Methanol (R09725, EC 3.1.1.85). Catalysed by pimeloyl-[acyl-carrier protein] methyl ester esterase: bioH (DMB82_0018890).

## Riboflavin biosynthesis, plants and bacteria, GTP => riboflavin/FMN/FAD (module M00125, complete in this genome)
(1) GTP <=> 2,5-Diamino-6-(5-phospho-D-ribosylamino)pyrimidin-4(3H)-one. GTP + 4 H2O <=> Formate + 2,5-Diamino-6-(5-phospho-D-ribosylamino)pyrimidin-4(3H)-one + 2 Orthophosphate (R00425, EC 3.5.4.25). Catalysed by GTP cyclohydrolase II: ribA (DMB82_0009765).
(2) 2,5-Diamino-6-(5-phospho-D-ribosylamino)pyrimidin-4(3H)-one <=> 5-Amino-6-(5'-phosphoribosylamino)uracil. 2,5-Diamino-6-(5-phospho-D-ribosylamino)pyrimidin-4(3H)-one + H2O <=> 5-Amino-6-(5'-phosphoribosylamino)uracil + Ammonia (R03459, EC 3.5.4.26). Catalysed by diaminohydroxyphosphoribosylaminopyrimidine deaminase / 5-amino-6-(5-phosphoribosylamino)uracil reductase: ribD (DMB82_0015230).
(3) 5-Amino-6-(5'-phosphoribosylamino)uracil <=> 5-Amino-6-(5'-phospho-D-ribitylamino)uracil. 5-Amino-6-(5'-phospho-D-ribitylamino)uracil + NADP+ <=> 5-Amino-6-(5'-phosphoribosylamino)uracil + NADPH + H+ (R03458, EC 1.1.1.193). Catalysed by diaminohydroxyphosphoribosylaminopyrimidine deaminase / 5-amino-6-(5-phosphoribosylamino)uracil reductase: ribD.
(4) 5-Amino-6-(5'-phospho-D-ribitylamino)uracil <=> 5-Amino-6-(1-D-ribitylamino)uracil. 5-Amino-6-(5'-phospho-D-ribitylamino)uracil + H2O <=> 5-Amino-6-(1-D-ribitylamino)uracil + Orthophosphate (R07280, EC 3.1.3.104). Catalysed by FMN hydrolase / 5-amino-6-(5-phospho-D-ribitylamino)uracil phosphatase: yigB (DMB82_0019085).
(5) New starting compound: D-Ribulose 5-phosphate <=> L-3,4-Dihydroxybutan-2-one 4-phosphate. D-Ribulose 5-phosphate <=> L-3,4-Dihydroxybutan-2-one 4-phosphate + Formate (R07281, EC 4.1.99.12). Catalysed by 3,4-dihydroxy 2-butanone 4-phosphate synthase: ribB (DMB82_0016265).
(6) 5-Amino-6-(1-D-ribitylamino)uracil + L-3,4-Dihydroxybutan-2-one 4-phosphate <=> 6,7-Dimethyl-8-(D-ribityl)lumazine. 5-Amino-6-(1-D-ribitylamino)uracil + L-3,4-Dihydroxybutan-2-one 4-phosphate <=> 6,7-Dimethyl-8-(D-ribityl)lumazine + 2 H2O + Orthophosphate (R04457, EC 2.5.1.78). Catalysed by 6,7-dimethyl-8-ribityllumazine synthase: ribE (DMB82_0015225).
(7) 6,7-Dimethyl-8-(D-ribityl)lumazine <=> Riboflavin. 2 6,7-Dimethyl-8-(D-ribityl)lumazine <=> Riboflavin + 5-Amino-6-(1-D-ribitylamino)uracil (R00066, EC 2.5.1.9). Catalysed by riboflavin synthase: DMB82_0009670.
(8) Riboflavin <=> FMN. ATP + Riboflavin <=> ADP + FMN (R00549, EC 2.7.1.26). Catalysed by riboflavin kinase / FMN adenylyltransferase: ribF (DMB82_0017445).
(9) FMN <=> FAD. ATP + FMN <=> Diphosphate + FAD (R00161, EC 2.7.7.2). Catalysed by riboflavin kinase / FMN adenylyltransferase: ribF.

## Menaquinone biosynthesis, chorismate (+ polyprenyl-PP) => menaquinol (module M00116, complete in this genome)
(1) Chorismate <=> Isochorismate (R01717, EC 5.4.4.2). Catalysed by isochorismate synthase: DMB82_0002650; menaquinone-specific isochorismate synthase: menF (DMB82_0014830).
(2) Isochorismate <=> 2-Succinyl-5-enolpyruvyl-6-hydroxy-3-cyclohexene-1-carboxylate. Isochorismate + 2-Oxoglutarate <=> 2-Succinyl-5-enolpyruvyl-6-hydroxy-3-cyclohexene-1-carboxylate + CO2 (R08165, EC 2.2.1.9). Catalysed by 2-succinyl-5-enolpyruvyl-6-hydroxy-3-cyclohexene-1-carboxylate synthase: menD (DMB82_0014825).
(3) 2-Succinyl-5-enolpyruvyl-6-hydroxy-3-cyclohexene-1-carboxylate <=> (1R,6R)-6-Hydroxy-2-succinylcyclohexa-2,4-diene-1-carboxylate. 2-Succinyl-5-enolpyruvyl-6-hydroxy-3-cyclohexene-1-carboxylate <=> (1R,6R)-6-Hydroxy-2-succinylcyclohexa-2,4-diene-1-carboxylate + Pyruvate (R08166, EC 4.2.99.20). Catalysed by 2-succinyl-6-hydroxy-2,4-cyclohexadiene-1-carboxylate synthase: menH (DMB82_0014820).
(4) (1R,6R)-6-Hydroxy-2-succinylcyclohexa-2,4-diene-1-carboxylate <=> 2-Succinylbenzoate. 2-Succinylbenzoate + H2O <=> (1R,6R)-6-Hydroxy-2-succinylcyclohexa-2,4-diene-1-carboxylate (R04031, EC 4.2.1.113). Catalysed by o-succinylbenzoate synthase: menC (DMB82_0014810).
(5) 2-Succinylbenzoate <=> 2-Succinylbenzoyl-CoA. ATP + 2-Succinylbenzoate + CoA <=> AMP + Diphosphate + 2-Succinylbenzoyl-CoA (R04030, EC 6.2.1.26). Catalysed by o-succinylbenzoate---CoA ligase: menE (DMB82_0014805).
(6) 2-Succinylbenzoyl-CoA <=> 1,4-Dihydroxy-2-naphthoyl-CoA. 2-Succinylbenzoyl-CoA <=> 1,4-Dihydroxy-2-naphthoyl-CoA + H2O (R07263, EC 4.1.3.36). Catalysed by naphthoate synthase: menB (DMB82_0014815).
(7) 1,4-Dihydroxy-2-naphthoyl-CoA <=> 1,4-Dihydroxy-2-naphthoate. 1,4-Dihydroxy-2-naphthoyl-CoA + H2O <=> 1,4-Dihydroxy-2-naphthoate + CoA (R07262, EC 3.1.2.28). Catalysed by 1,4-dihydroxy-2-naphthoyl-CoA hydrolase: menI (DMB82_0009330).
(8) 1,4-Dihydroxy-2-naphthoate + all-trans-Polyprenyl diphosphate <=> Demethylmenaquinol. all-trans-Polyprenyl diphosphate + 1,4-Dihydroxy-2-naphthoate <=> Demethylmenaquinol + Diphosphate + CO2 (R10757, EC 2.5.1.74). Catalysed by 1,4-dihydroxy-2-naphthoate polyprenyltransferase: DMB82_0000750.
(9) Demethylmenaquinol <=> Menaquinol. Demethylmenaquinol + S-Adenosyl-L-methionine <=> Menaquinol + S-Adenosyl-L-homocysteine (R09736, EC 2.1.1.163). Catalysed by demethylmenaquinone methyltransferase / 2-methoxy-6-polyprenyl-1,4-benzoquinol methylase: ubiE (DMB82_0019400).

## Ubiquinone biosynthesis, prokaryotes, chorismate (+ polyprenyl-PP) => ubiquinol (module M00117, complete in this genome)
(1) Chorismate <=> 4-Hydroxybenzoate. 4-Hydroxybenzoate + Pyruvate <=> Chorismate (R01302, EC 4.1.3.40). Catalysed by chorismate lyase: ubiC (DMB82_0002955).
(2) 4-Hydroxybenzoate + all-trans-Polyprenyl diphosphate <=> 4-Hydroxy-3-polyprenylbenzoate. all-trans-Polyprenyl diphosphate + 4-Hydroxybenzoate <=> 4-Hydroxy-3-polyprenylbenzoate + Diphosphate (R05000, EC 2.5.1.39). Catalysed by 4-hydroxybenzoate polyprenyltransferase: ubiA (DMB82_0002960).
(3) 4-Hydroxy-3-polyprenylbenzoate <=> 2-Polyprenylphenol. 2-Polyprenylphenol + CO2 <=> 4-Hydroxy-3-polyprenylbenzoate (R04985, EC 4.1.1.98). Catalysed by 4-hydroxy-3-polyprenylbenzoate decarboxylase: ubiD (DMB82_0019355); flavin prenyltransferase: DMB82_0007330.
(4) 2-Polyprenylphenol <=> 2-Polyprenyl-6-hydroxyphenol. 2-Polyprenylphenol + NADPH + H+ + Oxygen <=> 2-Polyprenyl-6-hydroxyphenol + NADP+ + H2O (R08768, EC 1.14.13.240). Catalysed by 2-polyprenylphenol 6-hydroxylase: ubiI (DMB82_0002755).
(5) 2-Polyprenyl-6-hydroxyphenol <=> 2-Polyprenyl-6-methoxyphenol. 2-Polyprenyl-6-hydroxyphenol + S-Adenosyl-L-methionine <=> 2-Polyprenyl-6-methoxyphenol + S-Adenosyl-L-homocysteine (R08769, EC 2.1.1.222). Catalysed by 2-polyprenyl-6-hydroxyphenyl methylase / 3-demethylubiquinone-9 3-methyltransferase: ubiG (DMB82_0014860).
(6) 2-Polyprenyl-6-methoxyphenol <=> 2-Methoxy-6-all-trans-polyprenyl-1,4-benzoquinol. 2-Polyprenyl-6-methoxyphenol + Oxygen <=> 2-Methoxy-6-all-trans-polyprenyl-1,4-benzoquinol + H2O (R12658, EC 1.14.13.-). Catalysed by 2-octaprenyl-6-methoxyphenol hydroxylase: ubiH (DMB82_0002750).
(7) 2-Methoxy-6-all-trans-polyprenyl-1,4-benzoquinol <=> 5-Methoxy-2-methyl-3-(all-trans-polyprenyl)benzene-1,4-diol. S-Adenosyl-L-methionine + 2-Methoxy-6-all-trans-polyprenyl-1,4-benzoquinol <=> S-Adenosyl-L-homocysteine + 5-Methoxy-2-methyl-3-(all-trans-polyprenyl)benzene-1,4-diol (R09737, EC 2.1.1.201). Catalysed by demethylmenaquinone methyltransferase / 2-methoxy-6-polyprenyl-1,4-benzoquinol methylase: ubiE.
(8) 5-Methoxy-2-methyl-3-(all-trans-polyprenyl)benzene-1,4-diol <=> 3-Demethylubiquinol. 5-Methoxy-2-methyl-3-(all-trans-polyprenyl)benzene-1,4-diol + Reduced acceptor + Oxygen <=> 3-Demethylubiquinol + Acceptor + H2O (R12067, EC 1.14.99.60). Catalysed by 3-demethoxyubiquinol 3-hydroxylase: ubiF (DMB82_0014500).
(9) 3-Demethylubiquinol <=> Ubiquinol. S-Adenosyl-L-methionine + 3-Demethylubiquinol <=> S-Adenosyl-L-homocysteine + Ubiquinol (R12657, EC 2.1.1.64). Catalysed by 2-polyprenyl-6-hydroxyphenyl methylase / 3-demethylubiquinone-9 3-methyltransferase: ubiG.

## C5 isoprenoid biosynthesis, non-mevalonate pathway (module M00096, complete in this genome)
(1) D-Glyceraldehyde 3-phosphate + Pyruvate <=> 1-Deoxy-D-xylulose 5-phosphate. Pyruvate + D-Glyceraldehyde 3-phosphate <=> 1-Deoxy-D-xylulose 5-phosphate + CO2 (R05636, EC 2.2.1.7). Catalysed by 1-deoxy-D-xylulose-5-phosphate synthase: dxs (DMB82_0015205).
(2) 1-Deoxy-D-xylulose 5-phosphate <=> 2-C-Methyl-D-erythritol 4-phosphate. 2-C-Methyl-D-erythritol 4-phosphate + NADP+ <=> 1-Deoxy-D-xylulose 5-phosphate + NADPH + H+ (R05688, EC 1.1.1.267). Catalysed by 1-deoxy-D-xylulose-5-phosphate reductoisomerase: ispC (DMB82_0015720).
(3) 2-C-Methyl-D-erythritol 4-phosphate <=> 4-(Cytidine 5'-diphospho)-2-C-methyl-D-erythritol. 2-C-Methyl-D-erythritol 4-phosphate + CTP <=> 4-(Cytidine 5'-diphospho)-2-C-methyl-D-erythritol + Diphosphate (R05633, EC 2.7.7.60). Catalysed by 2-C-methyl-D-erythritol 4-phosphate cytidylyltransferase: ispD (DMB82_0004630).
(4) 4-(Cytidine 5'-diphospho)-2-C-methyl-D-erythritol <=> 2-Phospho-4-(cytidine 5'-diphospho)-2-C-methyl-D-erythritol. 4-(Cytidine 5'-diphospho)-2-C-methyl-D-erythritol + ATP <=> 2-Phospho-4-(cytidine 5'-diphospho)-2-C-methyl-D-erythritol + ADP (R05634, EC 2.7.1.148). Catalysed by 4-diphosphocytidyl-2-C-methyl-D-erythritol kinase: ispE (DMB82_0010440).
(5) 2-Phospho-4-(cytidine 5'-diphospho)-2-C-methyl-D-erythritol <=> 2-C-Methyl-D-erythritol 2,4-cyclodiphosphate. 2-Phospho-4-(cytidine 5'-diphospho)-2-C-methyl-D-erythritol <=> 2-C-Methyl-D-erythritol 2,4-cyclodiphosphate + CMP (R05637, EC 4.6.1.12). Catalysed by 2-C-methyl-D-erythritol 2,4-cyclodiphosphate synthase: ispF (DMB82_0004635).
(6) 2-C-Methyl-D-erythritol 2,4-cyclodiphosphate <=> 1-Hydroxy-2-methyl-2-butenyl 4-diphosphate. 2-C-Methyl-D-erythritol 2,4-cyclodiphosphate + 2 Reduced ferredoxin <=> 1-Hydroxy-2-methyl-2-butenyl 4-diphosphate + H2O + 2 Oxidized ferredoxin (R08689, EC 1.17.7.1). Catalysed by (E)-4-hydroxy-3-methylbut-2-enyl-diphosphate synthase: ispG (DMB82_0006210). Alternatively: 1-Hydroxy-2-methyl-2-butenyl 4-diphosphate + H2O + Oxidized flavodoxin <=> 2-C-Methyl-D-erythritol 2,4-cyclodiphosphate + Reduced flavodoxin (R10859, EC 1.17.7.3). Catalysed by (E)-4-hydroxy-3-methylbut-2-enyl-diphosphate synthase: ispG.
(7) 1-Hydroxy-2-methyl-2-butenyl 4-diphosphate <=> Isopentenyl diphosphate. 1-Hydroxy-2-methyl-2-butenyl 4-diphosphate + 2 Reduced ferredoxin + 2 H+ <=> Isopentenyl diphosphate + 2 Oxidized ferredoxin + H2O (R05884, EC 1.17.7.4). Catalysed by 4-hydroxy-3-methylbut-2-en-1-yl diphosphate reductase: ispH (DMB82_0017425).
(8) Isopentenyl diphosphate <=> Dimethylallyl diphosphate (R01123, EC 5.3.3.2). Catalysed by isopentenyl-diphosphate Delta-isomerase: idi (DMB82_0012570).

## Thiamine biosynthesis, prokaryotes, AIR (+ DXP/tyrosine) => TMP/TPP (module M00127, complete in this genome)
(1) Sulfur-carrier protein <=> Adenylyl-[sulfur-carrier protein]. Sulfur-carrier protein + ATP <=> Adenylyl-[sulfur-carrier protein] + Diphosphate (R07459, EC 2.7.7.73). Catalysed by sulfur carrier protein ThiS adenylyltransferase: moeB (DMB82_0001035).
(2) Adenylyl-[sulfur-carrier protein] <=> Thiocarboxy-[sulfur-carrier protein]. [Enzyme]-S-sulfanylcysteine + Adenylyl-[sulfur-carrier protein] + Reduced acceptor <=> AMP + Thiocarboxy-[sulfur-carrier protein] + [Enzyme]-cysteine + Acceptor (R07461, EC 2.8.1.4). Catalysed by tRNA uracil 4-sulfurtransferase: thiI (DMB82_0015190).
(3) New starting compound: L-Tyrosine <=> Iminoglycine. L-Tyrosine + S-Adenosyl-L-methionine + Reduced acceptor <=> Iminoglycine + 4-Cresol + 5'-Deoxyadenosine + L-Methionine + Acceptor (R10246, EC 4.1.99.19). Catalysed by 2-iminoacetate synthase: thiH (DMB82_0001020).
(4) 1-Deoxy-D-xylulose 5-phosphate + Iminoglycine + Thiocarboxy-[sulfur-carrier protein] <=> 2-[(2R,5Z)-2-Carboxy-4-methylthiazol-5(2H)-ylidene]ethyl phosphate. 1-Deoxy-D-xylulose 5-phosphate + Iminoglycine + Thiocarboxy-[sulfur-carrier protein] <=> 2-[(2R,5Z)-2-Carboxy-4-methylthiazol-5(2H)-ylidene]ethyl phosphate + Sulfur-carrier protein + 2 H2O (R10247, EC 2.8.1.10). Catalysed by thiazole synthase: DMB82_0001025.
(5) 2-[(2R,5Z)-2-Carboxy-4-methylthiazol-5(2H)-ylidene]ethyl phosphate <=> 2-(2-Carboxy-4-methylthiazol-5-yl)ethyl phosphate. Reaction R09977. No gene is listed for this step.
(6) New starting compound: Aminoimidazole ribotide <=> 4-Amino-2-methyl-5-(phosphooxymethyl)pyrimidine. Aminoimidazole ribotide + S-Adenosyl-L-methionine <=> 4-Amino-2-methyl-5-(phosphooxymethyl)pyrimidine + 5'-Deoxyadenosine + L-Methionine + Formate + CO (R03472, EC 4.1.99.17). Catalysed by phosphomethylpyrimidine synthase: thiC (DMB82_0001045).
(7) 4-Amino-2-methyl-5-(phosphooxymethyl)pyrimidine <=> 4-Amino-5-hydroxymethyl-2-methylpyrimidine diphosphate. ATP + 4-Amino-2-methyl-5-(phosphooxymethyl)pyrimidine <=> ADP + 4-Amino-5-hydroxymethyl-2-methylpyrimidine diphosphate (R04509, EC 2.7.4.7). Catalysed by hydroxymethylpyrimidine/phosphomethylpyrimidine kinase: thiD (DMB82_0006665).
(8) 4-Amino-5-hydroxymethyl-2-methylpyrimidine diphosphate + 2-(2-Carboxy-4-methylthiazol-5-yl)ethyl phosphate <=> Thiamin monophosphate. 4-Amino-5-hydroxymethyl-2-methylpyrimidine diphosphate + 2-(2-Carboxy-4-methylthiazol-5-yl)ethyl phosphate <=> Thiamin monophosphate + Diphosphate + CO2 (R10712, EC 2.5.1.3). Catalysed by thiamine-phosphate pyrophosphorylase: thiE (DMB82_0001040).
(9) Thiamin monophosphate <=> Thiamin diphosphate. ATP + Thiamin monophosphate <=> ADP + Thiamin diphosphate (R00617, EC 2.7.4.16). Catalysed by thiamine-monophosphate kinase: thiL (DMB82_0015215).

## Deoxyribonucleotide biosynthesis, ADP/GDP/CDP/UDP => dATP/dGTP/dCTP/dUTP (module M00053, complete in this genome)
(1) ADP <=> dADP. dADP + Thioredoxin disulfide + H2O <=> Thioredoxin + ADP (R02017, EC 1.17.4.1). Catalysed by ribonucleoside-diphosphate reductase alpha chain: nrdE (DMB82_0005610), nrdA (DMB82_0014865); ribonucleoside-diphosphate reductase beta chain: nrdF (DMB82_0005605), nrdB (DMB82_0014870).
(2) dADP <=> dATP. ATP + dADP <=> ADP + dATP (R01137, EC 2.7.4.6). Catalysed by nucleoside-diphosphate kinase: ndk (DMB82_0006190).
(3) New starting compound: GDP <=> dGDP. dGDP + Thioredoxin disulfide + H2O <=> GDP + Thioredoxin (R02019, EC 1.17.4.1). Catalysed by ribonucleoside-diphosphate reductase alpha chain: nrdE, nrdA; ribonucleoside-diphosphate reductase beta chain: nrdF, nrdB.
(4) dGDP <=> dGTP. ATP + dGDP <=> ADP + dGTP (R01857, EC 2.7.4.6). Catalysed by nucleoside-diphosphate kinase: ndk.
(5) New starting compound: CDP <=> dCDP. dCDP + Thioredoxin disulfide + H2O <=> Thioredoxin + CDP (R02024, EC 1.17.4.1). Catalysed by ribonucleoside-diphosphate reductase alpha chain: nrdE, nrdA; ribonucleoside-diphosphate reductase beta chain: nrdF, nrdB.
(6) dCDP <=> dCTP. ATP + dCDP <=> ADP + dCTP (R02326, EC 2.7.4.6). Catalysed by nucleoside-diphosphate kinase: ndk.
(7) New starting compound: UDP <=> dUDP. dUDP + Thioredoxin disulfide + H2O <=> Thioredoxin + UDP (R02018, EC 1.17.4.1). Catalysed by ribonucleoside-diphosphate reductase alpha chain: nrdE, nrdA; ribonucleoside-diphosphate reductase beta chain: nrdF, nrdB.
(8) dUDP <=> dUTP. ATP + dUDP <=> ADP + dUTP (R02331, EC 2.7.4.6). Catalysed by nucleoside-diphosphate kinase: ndk.

## Gluconeogenesis, oxaloacetate => fructose-6P (module M00003, complete in this genome)
(1) Oxaloacetate <=> Phosphoenolpyruvate. ATP + Oxaloacetate <=> ADP + Phosphoenolpyruvate + CO2 (R00341, EC 4.1.1.49). Catalysed by phosphoenolpyruvate carboxykinase (ATP): pckA (DMB82_0018730).
(2) Phosphoenolpyruvate <=> 2-Phospho-D-glycerate. Reaction R00658 (eno), as in step 9 of module M00001.
(3) 2-Phospho-D-glycerate <=> 3-Phospho-D-glycerate. Reaction R01518 (gpmA, gpmB), as in step 8 of module M00001.
(4) 3-Phospho-D-glycerate <=> 3-Phospho-D-glyceroyl phosphate. Reaction R01512 (pgk), as in step 7 of module M00001.
(5) 3-Phospho-D-glyceroyl phosphate <=> D-Glyceraldehyde 3-phosphate. Reaction R01061 (gapA), as in step 6 of module M00001.
(6) D-Glyceraldehyde 3-phosphate <=> Glycerone phosphate. Reaction R01015 (tpiA, DMB82_0016435), as in step 5 of module M00001.
(7) Glycerone phosphate + D-Glyceraldehyde 3-phosphate <=> D-Fructose 1,6-bisphosphate. Reaction R01068 (fbaA), as in step 4 of module M00001.
(8) D-Fructose 1,6-bisphosphate <=> D-Fructose 6-phosphate. D-Fructose 1,6-bisphosphate + H2O <=> D-Fructose 6-phosphate + Orthophosphate (R00762, EC 3.1.3.11). Catalysed by fructose-1,6-bisphosphatase II: glpX (DMB82_0000725); fructose-1,6-bisphosphatase I: fbp (DMB82_0017750).

## Siroheme biosynthesis, glutamyl-tRNA => siroheme (module M00846, complete in this genome)
(1) L-Glutamyl-tRNA(Glu) <=> (S)-4-Amino-5-oxopentanoate. Reaction R04109 (hemA), as in step 2 of module M00121.
(2) (S)-4-Amino-5-oxopentanoate <=> 5-Aminolevulinate. Reaction R02272 (hemL), as in step 3 of module M00121.
(3) 5-Aminolevulinate <=> Porphobilinogen. Reaction R00036 (hemB), as in step 4 of module M00121.
(4) Porphobilinogen <=> Hydroxymethylbilane. Reaction R00084 (hemC), as in step 5 of module M00121.
(5) Hydroxymethylbilane <=> Uroporphyrinogen III. Reaction R03165 (hemD), as in step 6 of module M00121.
(6) Uroporphyrinogen III <=> Precorrin 2. 2 S-Adenosyl-L-methionine + Uroporphyrinogen III <=> 2 S-Adenosyl-L-homocysteine + Precorrin 2 (R03194, EC 2.1.1.107). Catalysed by uroporphyrin-III C-methyltransferase / precorrin-2 dehydrogenase / sirohydrochlorin ferrochelatase: cysG (DMB82_0004585), cysG (DMB82_0018625); uroporphyrin-III C-methyltransferase: cobA (DMB82_0007650); uroporphyrin-III C-methyltransferase: hemX (DMB82_0019135).
(7) Precorrin 2 <=> Sirohydrochlorin. Precorrin 2 + NAD+ <=> Sirohydrochlorin + NADH + H+ (R03947, EC 1.3.1.76). Catalysed by uroporphyrin-III C-methyltransferase / precorrin-2 dehydrogenase / sirohydrochlorin ferrochelatase: cysG.
(8) Sirohydrochlorin <=> Siroheme. Siroheme + 2 H+ <=> Fe2+ + Sirohydrochlorin (R02864, EC 4.99.1.4). Catalysed by uroporphyrin-III C-methyltransferase / precorrin-2 dehydrogenase / sirohydrochlorin ferrochelatase: cysG.

## Ubiquinone biosynthesis, O2-independent, prokaryotes, chorismate (+ polyprenyl-PP) => ubiquinol (module M00989, complete in this genome)
(1) Chorismate <=> 4-Hydroxybenzoate. Reaction R01302 (ubiC), as in step 1 of module M00117.
(2) 4-Hydroxybenzoate + all-trans-Polyprenyl diphosphate <=> 4-Hydroxy-3-polyprenylbenzoate. Reaction R05000 (ubiA), as in step 2 of module M00117.
(3) 4-Hydroxy-3-polyprenylbenzoate <=> 2-Polyprenylphenol. Reaction R04985 (ubiD, DMB82_0007330), as in step 3 of module M00117.
(4) 2-Polyprenylphenol <=> 2-Polyprenyl-6-hydroxyphenol. 2-Polyprenylphenol + Prephenate + Acceptor <=> 2-Polyprenyl-6-hydroxyphenol + Phenylpyruvate + CO2 + Reduced acceptor (R13439, EC 1.97.1.15). Catalysed by 2-(all-trans-polyprenyl)phenol 6-hydroxylase (prephenate) UbiU: DMB82_0003665; 2-(all-trans-polyprenyl)phenol 6-hydroxylase (prephenate) UbiV: DMB82_0003660.
(5) 2-Polyprenyl-6-hydroxyphenol <=> 2-Polyprenyl-6-methoxyphenol. Reaction R08769 (ubiG), as in step 5 of module M00117.
(6) 2-Polyprenyl-6-methoxyphenol <=> 2-Methoxy-6-all-trans-polyprenyl-1,4-benzoquinol. 2-Polyprenyl-6-methoxyphenol + Prephenate + Acceptor <=> 2-Methoxy-6-all-trans-polyprenyl-1,4-benzoquinol + Phenylpyruvate + CO2 + Reduced acceptor (R13440, EC 1.97.1.15). Catalysed by 2-(all-trans-polyprenyl)phenol 6-hydroxylase (prephenate) UbiU: DMB82_0003665; 2-(all-trans-polyprenyl)phenol 6-hydroxylase (prephenate) UbiV: DMB82_0003660.
(7) 2-Methoxy-6-all-trans-polyprenyl-1,4-benzoquinol <=> 5-Methoxy-2-methyl-3-(all-trans-polyprenyl)benzene-1,4-diol. Reaction R09737 (ubiE), as in step 7 of module M00117.
(8) 5-Methoxy-2-methyl-3-(all-trans-polyprenyl)benzene-1,4-diol <=> 3-Demethylubiquinol. 5-Methoxy-2-methyl-3-(all-trans-polyprenyl)benzene-1,4-diol + Prephenate + Acceptor <=> 3-Demethylubiquinol + Phenylpyruvate + CO2 + Reduced acceptor (R13441, EC 1.97.1.15). Catalysed by 2-(all-trans-polyprenyl)phenol 6-hydroxylase (prephenate) UbiU: DMB82_0003665; 2-(all-trans-polyprenyl)phenol 6-hydroxylase (prephenate) UbiV: DMB82_0003660.
(9) 3-Demethylubiquinol <=> Ubiquinol. Reaction R12657 (ubiG), as in step 9 of module M00117.

## PreQ1 biosynthesis, GTP => 7-Aminomethyl-7-deazaguanine (module M00988, complete in this genome)
(1) GTP <=> Formamidopyrimidine nucleoside triphosphate. Reaction R00428 (folE), as in step 1 of module M00126.
(2) Formamidopyrimidine nucleoside triphosphate <=> 2,5-Diaminopyrimidine nucleoside triphosphate. Reaction R05046 (folE), as in step 2 of module M00126.
(3) 2,5-Diaminopyrimidine nucleoside triphosphate <=> 2,5-Diamino-6-(5'-triphosphoryl-3',4'-trihydroxy-2'-oxopentyl)-amino-4-oxopyrimidine. Reaction R05048 (folE), as in step 3 of module M00126.
(4) 2,5-Diamino-6-(5'-triphosphoryl-3',4'-trihydroxy-2'-oxopentyl)-amino-4-oxopyrimidine <=> 7,8-Dihydroneopterin 3'-triphosphate. Reaction R04639 (folE), as in step 4 of module M00126.
(5) 7,8-Dihydroneopterin 3'-triphosphate <=> 6-Carboxy-5,6,7,8-tetrahydropterin. 7,8-Dihydroneopterin 3'-triphosphate + H2O <=> 6-Carboxy-5,6,7,8-tetrahydropterin + Acetaldehyde + Triphosphate (R09959, EC 4.1.2.50). Catalysed by 6-pyruvoyltetrahydropterin/6-carboxytetrahydropterin synthase: queD (DMB82_0004550).
(6) 6-Carboxy-5,6,7,8-tetrahydropterin <=> 7-Carboxy-7-carbaguanine. 6-Carboxy-5,6,7,8-tetrahydropterin <=> 7-Carboxy-7-carbaguanine + Ammonia (R10002, EC 4.3.99.3). Catalysed by 7-carboxy-7-deazaguanine synthase: queE (DMB82_0004545).
(7) 7-Carboxy-7-carbaguanine <=> 7-Cyano-7-carbaguanine. 2 ATP + Ammonia + 7-Carboxy-7-carbaguanine <=> 2 AMP + 2 Diphosphate + 7-Cyano-7-carbaguanine (R09978, EC 6.3.4.20). Catalysed by 7-cyano-7-deazaguanine synthase: queC (DMB82_0015085).
(8) 7-Cyano-7-carbaguanine <=> 7-Aminomethyl-7-carbaguanine. 7-Aminomethyl-7-carbaguanine + 2 NADP+ <=> 7-Cyano-7-carbaguanine + 2 NADPH + 2 H+ (R07605, EC 1.7.1.13). Catalysed by 7-cyano-7-deazaguanine reductase: queF (DMB82_0015785).

## Shikimate pathway, phosphoenolpyruvate + erythrose-4P => chorismate (module M00022, complete in this genome)
(1) Phosphoenolpyruvate + D-Erythrose 4-phosphate <=> 2-Dehydro-3-deoxy-D-arabino-heptonate 7-phosphate. Phosphoenolpyruvate + D-Erythrose 4-phosphate + H2O <=> 2-Dehydro-3-deoxy-D-arabino-heptonate 7-phosphate + Orthophosphate (R01826, EC 2.5.1.54). Catalysed by 3-deoxy-7-phosphoheptulonate synthase: DMB82_0005480, DMB82_0009295, aroG (DMB82_0014130).
(2) 2-Dehydro-3-deoxy-D-arabino-heptonate 7-phosphate <=> 3-Dehydroquinate. 2-Dehydro-3-deoxy-D-arabino-heptonate 7-phosphate <=> 3-Dehydroquinate + Orthophosphate (R03083, EC 4.2.3.4). Catalysed by 3-dehydroquinate synthase: aroB (DMB82_0018665).
(3) 3-Dehydroquinate <=> 3-Dehydroshikimate. 3-Dehydroquinate <=> 3-Dehydroshikimate + H2O (R03084, EC 4.2.1.10). Catalysed by 3-dehydroquinate dehydratase II: aroQ (DMB82_0001245).
(4) 3-Dehydroshikimate <=> Shikimate. Shikimate + NADP+ <=> 3-Dehydroshikimate + NADPH + H+ (R02413, EC 1.1.1.25). Catalysed by shikimate dehydrogenase: aroE (DMB82_0018210).
(5) Shikimate <=> Shikimate 3-phosphate. ATP + Shikimate <=> ADP + Shikimate 3-phosphate (R02412, EC 2.7.1.71). Catalysed by shikimate kinase: aroL (DMB82_0015345), aroK (DMB82_0018670).
(6) Shikimate 3-phosphate <=> 5-O-(1-Carboxyvinyl)-3-phosphoshikimate. Phosphoenolpyruvate + Shikimate 3-phosphate <=> Orthophosphate + 5-O-(1-Carboxyvinyl)-3-phosphoshikimate (R03460, EC 2.5.1.19). Catalysed by 3-phosphoshikimate 1-carboxyvinyltransferase: aroA (DMB82_0008935).
(7) 5-O-(1-Carboxyvinyl)-3-phosphoshikimate <=> Chorismate. 5-O-(1-Carboxyvinyl)-3-phosphoshikimate <=> Chorismate + Orthophosphate (R01714, EC 4.2.3.5). Catalysed by chorismate synthase: aroC (DMB82_0007245).

## Pyridoxal phosphate biosynthesis, erythrose-4P => pyridoxal-P (module M00124, complete in this genome)
(1) D-Erythrose 4-phosphate <=> 4-Phospho-D-erythronate. D-Erythrose 4-phosphate + NAD+ + H2O <=> 4-Phospho-D-erythronate + NADH + H+ (R01825, EC 1.2.1.72). Catalysed by D-erythrose 4-phosphate dehydrogenase: epd (DMB82_0017685).
(2) 4-Phospho-D-erythronate <=> 2-Oxo-3-hydroxy-4-phosphobutanoate. 4-Phospho-D-erythronate + NAD+ <=> 2-Oxo-3-hydroxy-4-phosphobutanoate + NADH + H+ (R04210, EC 1.1.1.290). Catalysed by erythronate-4-phosphate dehydrogenase: pdxB (DMB82_0007285).
(3) 2-Oxo-3-hydroxy-4-phosphobutanoate <=> O-Phospho-4-hydroxy-L-threonine. O-Phospho-4-hydroxy-L-threonine + 2-Oxoglutarate <=> 2-Oxo-3-hydroxy-4-phosphobutanoate + L-Glutamate (R05085, EC 2.6.1.52). Catalysed by phosphoserine aminotransferase: serC (DMB82_0008930).
(4) O-Phospho-4-hydroxy-L-threonine <=> 2-Amino-3-oxo-4-phosphonooxybutyrate. O-Phospho-4-hydroxy-L-threonine + NAD+ <=> 2-Amino-3-oxo-4-phosphonooxybutyrate + NADH + H+ (R05681, EC 1.1.1.262). Catalysed by 4-hydroxythreonine-4-phosphate dehydrogenase: pdxA (DMB82_0017365).
(5) 2-Amino-3-oxo-4-phosphonooxybutyrate <=> 3-Amino-2-oxopropyl phosphate. 2-Amino-3-oxo-4-phosphonooxybutyrate <=> 3-Amino-2-oxopropyl phosphate + CO2 (R07406, EC 1.1.1.262). Catalysed by 4-hydroxythreonine-4-phosphate dehydrogenase: pdxA.
(6) 3-Amino-2-oxopropyl phosphate <=> Pyridoxine phosphate. 3-Amino-2-oxopropyl phosphate + 1-Deoxy-D-xylulose 5-phosphate <=> Pyridoxine phosphate + Orthophosphate + 2 H2O (R05838, EC 2.6.99.2). Catalysed by pyridoxine 5-phosphate synthase: pdxJ (DMB82_0005930).
(7) Pyridoxine phosphate <=> Pyridoxal phosphate. Pyridoxine phosphate + Oxygen <=> Hydrogen peroxide + Pyridoxal phosphate (R00278, EC 1.4.3.5). Catalysed by pyridoxamine 5'-phosphate oxidase: pdxH (DMB82_0009730).

## UDP-MurNAc biosynthesis, Fru-6P => UDP-MurNAc (module M00995, complete in this genome)
(1) D-Fructose 6-phosphate <=> D-Glucosamine 6-phosphate. L-Glutamine + D-Fructose 6-phosphate <=> L-Glutamate + D-Glucosamine 6-phosphate (R00768, EC 2.6.1.16). Catalysed by glutamine---fructose-6-phosphate transaminase (isomerizing): glmS (DMB82_0020550).
(2) D-Glucosamine 6-phosphate <=> alpha-D-Glucosamine 1-phosphate. alpha-D-Glucosamine 1-phosphate <=> D-Glucosamine 6-phosphate (R02060, EC 5.4.2.10). Catalysed by phosphoglucosamine mutase: glmM (DMB82_0003515).
(3) alpha-D-Glucosamine 1-phosphate <=> N-Acetyl-alpha-D-glucosamine 1-phosphate. Acetyl-CoA + alpha-D-Glucosamine 1-phosphate <=> CoA + N-Acetyl-alpha-D-glucosamine 1-phosphate (R05332, EC 2.3.1.157). Catalysed by bifunctional UDP-N-acetylglucosamine pyrophosphorylase / glucosamine-1-phosphate N-acetyltransferase: glmU (DMB82_0020545).
(4) N-Acetyl-alpha-D-glucosamine 1-phosphate <=> UDP-N-acetyl-alpha-D-glucosamine. UTP + N-Acetyl-alpha-D-glucosamine 1-phosphate <=> Diphosphate + UDP-N-acetyl-alpha-D-glucosamine (R00416, EC 2.7.7.23). Catalysed by bifunctional UDP-N-acetylglucosamine pyrophosphorylase / glucosamine-1-phosphate N-acetyltransferase: glmU.
(5) UDP-N-acetyl-alpha-D-glucosamine <=> UDP-N-acetyl-3-(1-carboxyvinyl)-D-glucosamine. Phosphoenolpyruvate + UDP-N-acetyl-alpha-D-glucosamine <=> UDP-N-acetyl-3-(1-carboxyvinyl)-D-glucosamine + Orthophosphate (R00660, EC 2.5.1.7). Catalysed by UDP-N-acetylglucosamine 1-carboxyvinyltransferase: murA (DMB82_0001440).
(6) UDP-N-acetyl-3-(1-carboxyvinyl)-D-glucosamine <=> UDP-N-acetylmuramate. UDP-N-acetylmuramate + NAD+ <=> UDP-N-acetyl-3-(1-carboxyvinyl)-D-glucosamine + NADH + H+ (R03191, EC 1.3.1.98). Catalysed by UDP-N-acetylmuramate dehydrogenase: murB (DMB82_0000920). Alternatively: UDP-N-acetylmuramate + NADP+ <=> UDP-N-acetyl-3-(1-carboxyvinyl)-D-glucosamine + NADPH + H+ (R03192, EC 1.3.1.98). Catalysed by UDP-N-acetylmuramate dehydrogenase: murB.
